filtered-Reactions.tbl (DriesClose/Validation-PaRMMoSaHN): UDP-N-acetyl-D-galactosamine biosynthesis II
Organism: an organism or community that the file does not name
13 reactions and 8 genes.

reaction | equation | compartment | EC | gene rule | PMID
ATP:D-glucose 6-phosphotransferase | D-Glucose + ATP => H+ + ADP + D-glucose-6-phosphate | cytosol | 2.7.1.1, 2.7.1.2 | MAHDIM_11645 | -
D-glucose-6-phosphate aldose-ketose-isomerase | D-glucose-6-phosphate <=> D-fructose-6-phosphate | cytosol | 5.3.1.9 | MAHDIM_12300 | -
beta-D-Glucose 6-phosphate ketol-isomerase | beta-D-Glucose 6-phosphate <=> D-fructose-6-phosphate | cytosol | 5.3.1.9 | MAHDIM_12300 | -
alpha-D-Glucose 6-phosphate ketol-isomerase | D-glucose-6-phosphate <=> beta-D-Glucose 6-phosphate | cytosol | 5.3.1.9 | MAHDIM_12300 | -
D-glucosamine-6-phosphate aminohydrolase (ketol isomerizing) | H2O + D-Glucosamine phosphate => NH3 + D-fructose-6-phosphate | cytosol | 3.5.99.6, 5.3.1.10 | MAHDIM_08535 | -
ATP:beta-D-glucose 6-phosphotransferase | beta-D-Glucose + ATP => H+ + ADP + beta-D-Glucose 6-phosphate | cytosol | 2.7.1.1, 2.7.1.2 | MAHDIM_11645 | -
Acetyl-CoA:D-glucosamine-6-phosphate N-acetyltransferase | Acetyl-CoA + D-Glucosamine phosphate => H+ + CoA + N-Acetyl-D-glucosamine 6-phosphate | cytosol | 2.3.1.4 | MAHDIM_00875 | -
N-Acetyl-D-glucosamine 1-phosphate 1,6-phosphomutase | N-Acetyl-D-glucosamine 6-phosphate <=> N-Acetyl-D-glucosamine1-phosphate | cytosol | 5.4.2.3, 2.7.5.2 | MAHDIM_02760 | -
UTP:N-acetyl-alpha-D-glucosamine-1-phosphate uridylyltransferase | UTP + N-Acetyl-D-glucosamine1-phosphate <=> PPi + UDP-N-acetylglucosamine | cytosol | 2.7.7.23 | MAHDIM_10935 | -
UDP-N-acetyl-D-glucosamine 4-epimerase | UDP-N-acetylglucosamine <=> UDP-N-acetyl-D-galactosamine | cytosol | 5.1.3.2 | MAHDIM_01670 or MAHDIM_11410 | -
D-glucosamine-6-phosphate aminohydrolase (ketol isomerizing) | H2O + D-Glucosamine phosphate => NH3 + 6-O-phosphonato-beta-D-fructofuranose | cytosol | 3.5.99.6, 5.3.1.10 | MAHDIM_08535 | -
alpha-D-Glucose 6-phosphate ketol-isomerase | 6-O-phosphonato-alpha-D-glucopyranose <=> 6-O-phosphonato-beta-D-fructofuranose | cytosol | 5.3.1.9 | MAHDIM_12300 | -
ATP:alpha-D-glucose 6-phosphotransferase | ATP + ALPHA-D-GLUCOSE => H+ + ADP + 6-O-phosphonato-alpha-D-glucopyranose | cytosol | 2.7.1.1, 2.7.1.2 | MAHDIM_11645 | -

Genes: MAHDIM_11645, MAHDIM_10935, MAHDIM_01670, MAHDIM_11410, MAHDIM_08535, MAHDIM_12300, MAHDIM_00875, MAHDIM_02760